Lactobacillus reuteri strain LTH2584 (Tjmoutinho/Lactobacillus): Fructose and mannose metabolism
Organism: Limosilactobacillus reuteri
7 reactions and 7 genes.
The model file names no subsystems; reactions are grouped by the subsystem or pathway that their identifiers have in BiGG, VMH, KEGG or MetaCyc, so a group may be only a fragment of its pathway.

- NAD + Sorbitol <-> NADH + H+ + D-Fructose in the cytosol. D-Glucitol:NAD+ 2-oxidoreductase (EC 1.1.1.124, 1.1.1.138, 1.1.1.14), encoded by 1598__SBML_DOTZSBML_DOT__peg_._1254.
- ATP + D-Fructose <-> ADP + H+ + D-fructose-1-phosphate in the cytosol. ATP:D-fructose 1-phosphotransferase (EC 2.7.1.3), encoded by 1598__SBML_DOTZSBML_DOT__peg_._1203.
- ATP + D-fructose-1-phosphate <-> ADP + H+ + D-fructose-1,6-bisphosphate in the cytosol. ATP:D-fructose-1-phosphate 6-phosphotransferase (EC 2.7.1.56), encoded by 1598__SBML_DOTZSBML_DOT__peg_._1093.
- D-fructose-1-phosphate <-> Glycerone-phosphate + D-Glyceraldehyde in the cytosol. D-Fructose 1-phosphate D-glyceraldehyde-3-phosphate-lyase (EC 4.1.2.13), encoded by 1598__SBML_DOTZSBML_DOT__peg_._373.
- L-Rhamnulose 1-phosphate <-> Glycerone-phosphate + L-Lactaldehyde in the cytosol. L-Rhamnulose-1-phosphate lactaldehyde-lyase (EC 4.1.2.19), encoded by 1598__SBML_DOTZSBML_DOT__peg_._1123.
- ATP + D-Glyceraldehyde <-> ADP + H+ + Glyceraldehyde3-phosphate in the cytosol. ATP:D-glyceraldehyde 3-phosphotransferase (EC 2.7.1.28), encoded by 1598__SBML_DOTZSBML_DOT__peg_._239.
- D-mannose-6-phosphate <-> D-Mannose1-phosphate in the cytosol. D-Mannose 6-phosphate 1,6-phosphomutase (EC 5.4.2.8), encoded by 1598__SBML_DOTZSBML_DOT__peg_._1890.

Genes: 1598__SBML_DOTZSBML_DOT__peg_._239, 1598__SBML_DOTZSBML_DOT__peg_._1093, 1598__SBML_DOTZSBML_DOT__peg_._1203, 1598__SBML_DOTZSBML_DOT__peg_._373, 1598__SBML_DOTZSBML_DOT__peg_._1254, 1598__SBML_DOTZSBML_DOT__peg_._1123, 1598__SBML_DOTZSBML_DOT__peg_._1890